One subsystem of AGORA2 Staphylococcus epidermidis NIH06004, a genome-scale metabolic model of Staphylococcus epidermidis NIH06004, version 2.01: 4 reactions and 7 genes.

1. Cystathionine Gamma-Lyase, EC 4.4.1.1
   H2O + selenomethionine <=> 2-Oxobutanoate + Methaneselenol + Ammonium  (cytosol)
   Genes: 1155134.3.858.peg

2. Se-Adenosylselenohomocysteine Hydrolase, EC 3.3.1.1
   H2O + Se-Adenosylselenohomocysteine => Adenosine + Selenohomocysteine  (cytosol)
   Genes: EQW00_RS04715 [WP_002457081.1]

3. Selanocystathionine Beta-Synthase, EC 4.2.1.22
   Selenohomocysteine + L-serine => H2O + Selenocystathionine  (cytosol)
   Genes: HMPREF1389_RS08210

4. selenocysteine synthase, EC 2.9.1.1
   Selenophosphate + L-Seryl-tRNA(Sec) => H+ + phosphate + L-Selenocysteinyl-tRNA(Sec)  (cytosol)
   Genes: EQW00_RS11665 [WP_002456834.1] or HMPREF1389_RS05765 or EQW00_RS09830 [WP_001829672.1] or WP_002456658.1

Genes: 1155134.3.858.peg, EQW00_RS04715, EQW00_RS11665, HMPREF1389_RS05765, EQW00_RS09830, WP_002456658.1, HMPREF1389_RS08210

Subsystem: Selenoamino acid metabolism